Escherichia coli W3110 SEED model (ModelSEED/ProjectNotebooks): Folate Biosynthesis
Organism: Escherichia coli str. K-12 substr. W3110
19 reactions and 14 genes.

1. 2-Amino-4-hydroxy-6-(D-erythro-1,2,3-trihydroxypropyl)-7,8- (rxn02504), EC 4.1.2.25
   Dihydroneopterin <=> Glycolaldehyde + 6-hydroxymethyl dihydropterin  (cytosol)
   Genes: peg.2944

2. ATP:2-amino-4-hydroxy-6-hydroxymethyl-7,8-dihydropteridine (rxn02503), EC 2.7.6.3
   ATP + 6-hydroxymethyl dihydropterin <=> AMP + 2-Amino-4-hydroxy-6-hydroxymethyl-7-8-dihydropteridinediphosphate  (cytosol)
   Genes: peg.139

3. 2-Amino-4-hydroxy-6-hydroxymethyl-7,8-dihydropteridine- (rxn02201), EC 2.5.1.15
   ABEE + 2-Amino-4-hydroxy-6-hydroxymethyl-7-8-dihydropteridinediphosphate => PPi + Dihydropteroate  (cytosol)
   Genes: peg.3056

4. 2-Amino-4-hydroxy-6-hydroxymethyl-7,8-dihydropteridine:4- (rxn02200), EC 2.5.1.15
   ABEE + 6-hydroxymethyl dihydropterin <=> H2O + Dihydropteroate  (cytosol)
   Genes: peg.3056

5. 7,8-dihydropteroate:L-glutamate ligase (ADP-forming) (rxn01603), EC 6.3.2.12
   ATP + L-Glutamate + Dihydropteroate => ADP + Phosphate + H+ + Dihydrofolate  (cytosol)
   Genes: peg.2251

6. 5,6,7,8-Tetrahydrofolate:NADP+ oxidoreductase (rxn00686), EC 1.5.1.3
   NADP + Tetrahydrofolate <=> NADPH + H+ + Dihydrofolate  (cytosol)
   Genes: (peg.1563) or (peg.48)

7. Dihydrofolate:NADP+ oxidoreductase (rxn01602), EC 1.5.1.3
   NADP + Dihydrofolate <=> NADPH + H+ + Folate  (cytosol)
   Genes: (peg.1563) or (peg.48)

8. 2'-Deoxyguanosine 5'-triphosphate pyrophosphohydrolase (rxn01351), EC 3.6.1.19
   H2O + dGTP => PPi + dGMP  (cytosol)
   Genes: peg.2683

9. 5,10-Methylenetetrahydrofolate:glycine hydroxymethyltransferase (rxn00692), EC 2.1.2.1
   H2O + Glycine + 5-10-Methylenetetrahydrofolate <=> L-Serine + Tetrahydrofolate  (cytosol)
   Genes: peg.2473

10. Tetrahydrofolate:L-glutamate gamma-ligase (ADP-forming) (rxn00689), EC 6.3.2.17
   ATP + L-Glutamate + Tetrahydrofolate => ADP + Phosphate + H+ + THF-L-glutamate  (cytosol)
   Genes: peg.2251

11. XTP pyrophosphohydrolase (rxn01962), EC 3.6.1.19
   H2O + XTP => PPi + XMP  (cytosol)
   Genes: peg.2683

12. 5,10-methylenetetrahydrofolate:NADP+ oxidoreductase (rxn00907), EC 1.5.1.5
   NADP + 5-10-Methylenetetrahydrofolate <=> NADPH + 5-10-Methenyltetrahydrofolate  (cytosol)
   Genes: peg.512

13. chorismate:L-glutamine aminotransferase (rxn01257), EC 2.6.1.85
   L-Glutamine + Chorismate <=> L-Glutamate + ADC  (cytosol)
   Genes: (peg.1225) or (peg.1767) or (peg.3765)

14. 4-amino-4-deoxychorismate pyruvate-lyase (rxn03841), EC 4.1.3.38
   ADC => Pyruvate + H+ + ABEE  (cytosol)
   Genes: peg.1058

15. 2'-Deoxyinosine-5'-triphosphate pyrophosphohydrolase (rxn02518), EC 3.6.1.19
   H2O + dITP => PPi + dIMP  (cytosol)
   Genes: peg.2683

16. Uridine triphosphate pyrophosphohydrolase (rxn00463), EC 3.6.1.8
   H2O + UTP => PPi + UMP  (cytosol)
   Genes: peg.2683

17. dUTP nucleotidohydrolase (rxn01519), EC 3.6.1.19
   H2O + dUTP => PPi + dUMP  (cytosol)
   Genes: (peg.2683) or (peg.3487)

18. Guanosine 5'-triphosphate pyrophosphohydrolase (rxn00301), EC 3.6.1.8
   H2O + GTP => PPi + GMP  (cytosol)
   Genes: peg.2683

19. Inosine 5'-triphosphate pyrophosphohydrolase (rxn00514), EC 3.6.1.8
   H2O + ITP => PPi + IMP  (cytosol)
   Genes: peg.2683